Lysine biosynthesis in Synechococcus sp. JA-2-3B'a(2-13)
Subsystem of KBase model GCF_000013225.1, a genome-scale metabolic model of Synechococcus sp. JA-2-3B'a(2-13). It holds 8 reactions and 5 genes.
The model file names no subsystems; reactions are grouped by the subsystem or pathway that their identifiers have in BiGG, VMH, KEGG or MetaCyc, so a group may be only a fragment of its pathway.

- LL-2,6-Diaminopimelate <=> meso-2,6-Diaminopimelate in the cytosol. LL-2,6-Diaminoheptanedioate 2-epimerase (EC 5.1.1.7), encoded by CYB_RS06520.
- ATP + meso-2,6-Diaminopimelate + UDP-N-acetylmuramoyl-L-alanyl-D-glutamate => ADP + Phosphate + H+ + UDP-N-acetylmuramoyl-L-alanyl-D-gamma-glutamyl-meso-2-6-diaminopimelate in the cytosol. UDP-N-acetylmuramoyl-L-alanyl-D-glutamate:(L)-meso-2,6-diaminoheptanedioate gamma-ligase (ADP-forming) (EC 6.3.2.13), encoded by CYB_RS05865.
- ATP + Ala-Ala + UDP-N-acetylmuramoyl-L-alanyl-D-gamma-glutamyl-meso-2-6-diaminopimelate => ADP + Phosphate + H+ + UDP-N-acetylmuramoyl-L-alanyl-D-glutamyl-6-carboxy-L-lysyl-D-alanyl- D-alanine in the cytosol. UDP-N-acetylmuramoyl-L-alanyl-D-glutamyl-meso-2,6-diaminoheptanedioate:D-alanyl-D-alanine ligase(ADP-forming) (EC 6.3.2.10, 6.3.2.15), no gene assigned.
- H+ + meso-2,6-Diaminopimelate => CO2 + L-Lysine in the cytosol. meso-2,6-diaminoheptanedioate carboxy-lyase (L-lysine-forming) (EC 4.1.1.20), encoded by CYB_RS07820.
- L-2-Amino-6-oxopimelate => H2O + H+ + tetrahydrodipicolinate in the cytosol. rxn03012 (EC 3.5.99.-), no gene assigned.
- 2-Oxoglutarate + LL-2,6-Diaminopimelate <=> H2O + L-Glutamate + H+ + tetrahydrodipicolinate in the cytosol. LL-2,6-diaminoheptanedioate:2-oxoglutarate aminotransferase (EC 2.6.1.83), encoded by CYB_RS06750.
- H2O + Acetyl-CoA + 2-Oxoglutarate => CoA + H+ + Homocitrate in the cytosol. acetyl-CoA:2-oxoglutarate C-acetyltransferase (thioester-hydrolysing, carboxymethyl forming) (EC 2.3.3.14, 4.1.3.21), encoded by CYB_RS02000.
- NADPH + H+ + Dihydrodipicolinate => NADP + tetrahydrodipicolinate in the cytosol. 2,3,4,5-Tetrahydrodipicolinate:NADP+ oxidoreductase (EC 1.3.1.26), no gene assigned.

Genes: CYB_RS06520, CYB_RS05865, CYB_RS07820, CYB_RS06750, CYB_RS02000